Reactions with no subsystem in Lactiplantibacillus plantarum (part 2 of 2)
Subsystem of Lactobacillus plantarum strain Nizo2831 (Tjmoutinho/Lactobacillus), a genome-scale metabolic model of Lactiplantibacillus plantarum. It holds 285 reactions and 247 genes.

- NADH + H+ + 12-methyl-trans-tetra-dec-2-enoyl-ACP -> NAD + 12-methyl-tetra-decanoyl-ACP in the cytosol. 12-methyl-trans-tetra-dec-2-enoyl-ACP:NAD+ oxidoreductase (A-specific) (EC 1.3.1.0), encoded by 1590_._217_._peg_._306.
- Malonyl-acyl-carrierprotein- + 12-methyl-tetra-decanoyl-ACP -> CO2 + ACP + 14-methyl-3-oxo-hexa-decanoyl-ACP in the cytosol. 12-methyl-tetra-decanoyl-ACP:malonyl-[acyl-carrier-protein] C-acyltransferase (decarboxylating) (EC 2.3.1.0), encoded by (1590_._217_._peg_._296 or 1590_._217_._peg_._3088) and 1590_._217_._peg_._300.
- NADPH + H+ + 14-methyl-3-oxo-hexa-decanoyl-ACP -> NADP + 14-methyl-3-hydroxy-hexa-decanoyl-ACP in the cytosol. 14-methyl-3-oxo-hexa-decanoyl-ACP:NADP+ oxidoreductase (EC 1.1.1.0), no gene assigned.
- 14-methyl-3-hydroxy-hexa-decanoyl-ACP -> H2O + 14-methyl-trans-hexa-dec-2-enoyl-ACP in the cytosol. 14-methyl-3-hydroxy-hexa-decanoyl-ACP hydro-lyase (EC 4.2.1.0), no gene assigned.
- NADH + H+ + 14-methyl-trans-hexa-dec-2-enoyl-ACP -> NAD + 14-methyl-hexa-decanoyl-ACP in the cytosol. 14-methyl-trans-hexa-dec-2-enoyl-ACP:NAD+ oxidoreductase (A-specific) (EC 1.3.1.0), encoded by 1590_._217_._peg_._306.
- -> DNA replication in the cytosol. DNA replication, encoded by (1590_._217_._peg_._1705 or 1590_._217_._peg_._2142) and 1590_._217_._peg_._156 and 1590_._217_._peg_._1667 and 1590_._217_._peg_._2135 and 1590_._217_._peg_._2136 and 1590_._217_._peg_._2139 and 1590_._217_._peg_._2140 and 1590_._217_._peg_._248 and 1590_._217_._peg_._263 and 1590_._217_._peg_._2987 and 1590_._217_._peg_._3129 and 1590_._217_._peg_._3140 and 1590_._217_._peg_._449 and 1590_._217_._peg_._450 and 1590_._217_._peg_._457 and 1590_._217_._peg_._482 and 1590_._217_._peg_._491 and 1590_._217_._peg_._492 and 1590_._217_._peg_._499.
- ATP + Guanidinoethyl methyl phosphate <-> ADP + H+ + N'-Phosphoguanidinoethyl methyl phosphate in the cytosol. ATP:guanidinoethyyl-methyl-phosphate phosphotransferase (EC 2.7.3.7), encoded by 1590_._217_._peg_._1419.
- ATP + H+ + ribose-5-phosphate <-> ADP + Ribose 1,5-bisphosphate in the cytosol. ATP:D-ribose-5-phosphate 1-phosphotransferase (EC 2.7.1.18), encoded by 1590_._217_._peg_._1264.
- 24 UDP-glucose + Isopentadecanoyllipoteichoic acid (n=24), linked, unsubstituted <-> 24 UDP + Isopentadecanoyllipoteichoic acid (n=24), linked, glucose substituted in the cytosol. isopentadecanoyl-lipoteichoic acid synthesis (n=24), linked, glucose substituted (EC 2.4.1.52), encoded by 1590_._217_._peg_._835 or 1590_._217_._peg_._836 or 1590_._217_._peg_._837 or 1590_._217_._peg_._838 or 1590_._217_._peg_._844.
- CTP + 1,2-diisohexadecanoyl-sn-glycerol 3-phosphate <-> PPi + H+ + CDP-1,2-diisohexadecanoylglycerol in the cytosol. isohexadecanoyl-phosphatidate cytidylyltransferase (EC 2.7.7.41), encoded by 1590_._217_._peg_._2914.
- CMP-N-acetylneuraminate + GT1a <-> CMP + H+ + GQ1 in the cytosol. rxn03463 (EC 2.4.99.8), encoded by 1590_._217_._peg_._236.
- Neu5Ac + GT1b <-> H2O + GQ1 in the cytosol. Acylneuraminyl hydrolase (EC 3.2.1.18), encoded by 1590_._217_._peg_._2081.
- H2O + LACT <-> D-Glucose + Galactose in the cytosol. Lactose galactohydrolase (EC 3.2.1.108, 3.2.1.23), encoded by 1590_._217_._peg_._1954 or 1590_._217_._peg_._1941 or (1590_._217_._peg_._1955 or 1590_._217_._peg_._1956) or 1590_._217_._peg_._1941.
- H2O + Maltopentaose <-> D-Glucose + Maltotetraose in the cytosol. Maltodextrin glucosidase (maltopentaose), encoded by 1590_._217_._peg_._2079 or 1590_._217_._peg_._2302 or 1590_._217_._peg_._2317 or 1590_._217_._peg_._2320.
- H2O + Maltohexaose <-> D-Glucose + Maltopentaose in the cytosol. Maltodextrin glucosidase (maltohexaose), encoded by 1590_._217_._peg_._2079 or 1590_._217_._peg_._2302 or 1590_._217_._peg_._2317 or 1590_._217_._peg_._2320.
- H2O + Maltotetraose <-> D-Glucose + Amylotriose in the cytosol. Maltodextrin glucosidase (maltotetraose), encoded by 1590_._217_._peg_._2079 or 1590_._217_._peg_._2302 or 1590_._217_._peg_._2317 or 1590_._217_._peg_._2320.
- D-Glucose <-> D-Fructose in the cytosol. D-glucose aldose-ketose-isomerase (EC 5.3.1.5), encoded by 1590_._217_._peg_._1232.
- ATP + D-Fructose <-> ADP + H+ + D-fructose-6-phosphate in the cytosol. ATP:D-fructose 6-phosphotransferase (EC 2.7.1.1, 2.7.1.4), encoded by 1590_._217_._peg_._2088 or 1590_._217_._peg_._2312 or 1590_._217_._peg_._597.
- ITP + D-fructose-6-phosphate <-> H+ + IDP + D-fructose-1,6-bisphosphate in the cytosol. ITP:D-fructose-6-phosphate 1-phosphotransferase (EC 2.7.1.11), encoded by 1590_._217_._peg_._1562 or 1590_._217_._peg_._7.
- UTP + D-fructose-6-phosphate <-> UDP + H+ + D-fructose-1,6-bisphosphate in the cytosol. UTP:D-fructose-6-phosphate 1-phosphotransferase (EC 2.7.1.11), encoded by 1590_._217_._peg_._1562 or 1590_._217_._peg_._7.
- ADP + D-fructose-6-phosphate <-> AMP + 2 H+ + D-fructose-1,6-bisphosphate in the cytosol. ADP:D-fructose-6-phosphate 1-phosphotransferase (EC 2.7.1.146), encoded by 1590_._217_._peg_._1375 or 1590_._217_._peg_._2110.
- CTP + D-fructose-6-phosphate <-> H+ + CDP + D-fructose-1,6-bisphosphate in the cytosol. CTP:D-fructose-6-phosphate 1-phosphotransferase (EC 2.7.1.11), encoded by 1590_._217_._peg_._1562 or 1590_._217_._peg_._7.
- NAD + D-mannitol-1-phosphate <-> NADH + H+ + D-fructose-6-phosphate in the cytosol. D-Mannitol-1-phosphate:NAD+ 5-oxidoreductase (EC 1.1.1.17), encoded by 1590_._217_._peg_._2357 or 1590_._217_._peg_._2357.
- D-mannose-6-phosphate <-> D-fructose-6-phosphate in the cytosol. D-mannose-6-phosphate aldose-ketose-isomerase (EC 5.3.1.8), encoded by 1590_._217_._peg_._1261.
- D-glucose-6-phosphate <-> D-fructose-6-phosphate in the cytosol. D-glucose-6-phosphate aldose-ketose-isomerase (EC 5.3.1.9), encoded by 1590_._217_._peg_._1232.
- H2O + Maltoheptaose <-> D-Glucose + Maltohexaose in the cytosol. Maltodextrin glucosidase (maltoheptaose), encoded by 1590_._217_._peg_._2079 or 1590_._217_._peg_._2302 or 1590_._217_._peg_._2317 or 1590_._217_._peg_._2320.
- H2O + alpha-Methyl-D-glucoside <-> D-Glucose + Methanol in the cytosol. beta-glucosidase (methyl-alpha-D-glucoside) (EC 3.2.1.21), encoded by 1590_._217_._peg_._2081.
- H2O + beta-Methylglucoside <-> D-Glucose + Methanol in the cytosol. beta-glucosidase (EC 3.2.1.21), encoded by 1590_._217_._peg_._2081.
- H2O + GA1 <-> Galactose + GA2 in the cytosol. Gal-beta1->3GalNAc-beta1->4Gal-beta1->4Glc-beta1->1'Cer galactohydrolase (EC 3.2.1.23), encoded by 1590_._217_._peg_._1941.
- H2O + GM2 <-> Neu5Ac + GA2 in the cytosol. rxn06752 (EC 3.2.1.18), encoded by 1590_._217_._peg_._2081.
- Neu5Ac + LacCer <-> H2O + GM3 in the cytosol. rxn06394 (EC 3.2.1.18), encoded by 1590_._217_._peg_._2081.
- H2O + GT1b <-> Neu5Ac + GD1b in the cytosol. rxn03467 (EC 3.2.1.18), encoded by 1590_._217_._peg_._2081.
- Neu5Ac + GM1 <-> H2O + GD1a in the cytosol. rxn06760 (EC 3.2.1.18), encoded by 1590_._217_._peg_._2081.
- CMP-N-acetylneuraminate + GD1a <-> CMP + H+ + GT1b in the cytosol. rxn03185 (EC 2.4.99.8), encoded by 1590_._217_._peg_._236.
- CMP-N-acetylneuraminate + GM1 <-> CMP + H+ + GD1b in the cytosol. rxn06759 (EC 2.4.99.8), encoded by 1590_._217_._peg_._236.
- ATP + Nucleoside phosphate <-> ADP + NDP in the cytosol. ATP:nucleoside-phosphate phosphotransferase (EC 2.7.4.4), encoded by 1590_._217_._peg_._245.
- 24 ATP + 24 D-Alanine + Myristoyllipoteichoic acid (n=24), linked, unsubstituted -> 24 PPi + 24 AMP + 50 H+ + Myristoyllipoteichoic acid (n=24), linked, D-alanine substituted in the cytosol. myristoyl-lipoteichoic acid synthesis (n=24), unlinked, D-alanine substituted, encoded by 1590_._217_._peg_._2884.
- L-Serine + Homocysteine <-> H2O + Cystathionine in the cytosol. L-Serine hydro-lyase (adding homocysteine) (EC 4.2.1.22), encoded by 1590_._217_._peg_._2368 or 1590_._217_._peg_._2368.
- CTP + 1,2-ditetradec-7-enoyl-sn-glycerol 3-phosphate <-> PPi + H+ + CDP-1,2-ditetradec-7-enoylglycerol in the cytosol. CDP-diacylglycerol synthetase (n-C14:1) (EC 2.7.7.41), encoded by 1590_._217_._peg_._2914.
- NADH + H+ + Menaquinone 8 -> NAD + Menaquinol 8 in the cytosol. NADH dehydrogenase (menaquinone-8 & 0 protons) (EC 1.6.5.3), encoded by 1590_._217_._peg_._2652.
- NADH + H+ + 2-Demethylmenaquinone 8 -> NAD + 2-Demethylmenaquinol 8 in the cytosol. quinone reductase (EC 1.6.5.2, 1.6.5.3), encoded by 1590_._217_._peg_._2652.
- NAD + (R)-Mandelate <-> NADH + H+ + Benzoylformate in the cytosol. rxn02687 (EC 1.1.1.379, 1.2.1.-), encoded by 1590_._217_._peg_._1175.
- ATP + Volemulose <-> ADP + Sedoheptulose 1-phosphate in the cytosol. ATP:sedoheptulose 1-phosphotransferase (EC 2.7.1.3), encoded by 1590_._217_._peg_._1480.
- NADH + 2 H+ + Riboflavin <-> NAD + Reduced riboflavin in the cytosol. reduced-riboflavin:NAD+ oxidoreductase (EC 1.5.1.30, 1.5.1.41), encoded by 1590_._217_._peg_._233.
- H+ + ALCTT -> CO2 + ACTN in the cytosol. 2-Acetolactate carboxy-lyase (EC 4.1.1.5), encoded by 1590_._217_._peg_._2894.
- NAD + TTP <-> NADP + H+ + dTDP in the cytosol. NAD kinase (dTTP) (EC 2.7.1.23), encoded by 1590_._217_._peg_._762.
- H2O + gly-pro-L -> Glycine + L-Proline in the cytosol. methionyl aminopeptidase, encoded by 1590_._217_._peg_._2369 or 1590_._217_._peg_._229.
- CTP + 1,2-diisotetradecanoyl-sn-glycerol 3-phosphate <-> PPi + H+ + CDP-1,2-diisotetradecanoylglycerol in the cytosol. isotetradecanoyl-phosphatidate cytidylyltransferase (EC 2.7.7.41), encoded by 1590_._217_._peg_._2914.
- L-Lactate + Ubiquinone-8 -> Pyruvate + Ubiquinol-8 in the cytosol. lactate oxidation (EC 1.1.2.3), encoded by 1590_._217_._peg_._1291 or 1590_._217_._peg_._1634 or 1590_._217_._peg_._1790 or 1590_._217_._peg_._2690 or 1590_._217_._peg_._2818.
- TPP + ALCTT <-> Pyruvate + 2-Hydroxyethyl-ThPP in the cytosol. 2-Acetolactate pyruvate-lyase (carboxylating) (EC 2.2.1.6), encoded by 1590_._217_._peg_._1557.
- H2O + H+ + Biuret <-> CO2 + NH3 + Urea in the cytosol. Biuret amidohydrolase (EC 3.5.1.84), encoded by 1590_._217_._peg_._2565 or 1590_._217_._peg_._709.
- D-Ribose <-> D-Ribulose in the cytosol. D-ribose aldose-ketose-isomerase (EC 5.3.1.20), encoded by 1590_._217_._peg_._282.
- 24 ATP + 24 D-Alanine + Isopentadecanoyllipoteichoic acid (n=24), linked, unsubstituted -> 24 PPi + 24 AMP + 48 H+ + Isopentadecanoyllipoteichoic acid (n=24), linked, D-alanine substituted in the cytosol. isopentadecanoyl-lipoteichoic acid synthesis (n=24), unlinked, D-alanine substituted, encoded by 1590_._217_._peg_._2884.
- NADH + H+ + 14-methyl-trans-pentadec-2-enoyl-ACP -> NAD + 14-methyl-pentadecanoyl-ACP in the cytosol. 14-methyl-trans-pentadec-2-enoyl-ACP:NAD+ oxidoreductase (A-specific) (EC 1.3.1.0), encoded by 1590_._217_._peg_._306.
- ATP + NH3 + Undecaprenyl-diphospho-N-acetylmuramoyl-(N-acetylglucosamine)-L-alanyl-D-glutamyl-L-lysyl-D-alanyl-D-alanine -> ADP + Phosphate + H+ + Undecaprenyl-diphospho-N-acetylmuramoyl-(N-acetylglucosamine)-L-alanyl-D-glutaminyl-L-lysyl-D-alanyl-D-alanine in the cytosol. Undecaprenyl-diphospho-N-acetylmuramoyl-(N-acetylglucosamine)- (EC 6.3.1.2), encoded by 1590_._217_._peg_._217.
- NADH + H+ + 10-methyl-trans-undec-2-enoyl-ACP -> NAD + 10-methyl-undecanoyl-ACP in the cytosol. 10-methyl-trans-undec-2-enoyl-ACP:NAD+ oxidoreductase (A-specific) (EC 1.3.1.0), encoded by 1590_._217_._peg_._306.
- Malonyl-acyl-carrierprotein- + 10-methyl-undecanoyl-ACP -> CO2 + ACP + 12-methyl-3-oxo-tridecanoyl-ACP in the cytosol. 10-methyl-undecanoyl-ACP:malonyl-[acyl-carrier-protein] C-acyltransferase (decarboxylating) (EC 2.3.1.0), encoded by (1590_._217_._peg_._296 or 1590_._217_._peg_._3088) and 1590_._217_._peg_._300.
- NADH + H+ + 6-methyl-trans-hept-2-enoyl-ACP -> NAD + 6-methyl-heptanoyl-ACP in the cytosol. 6-methyl-trans-hept-2-enoyl-ACP:NAD+ oxidoreductase (A-specific) (EC 1.3.1.0), encoded by 1590_._217_._peg_._306.
- Malonyl-acyl-carrierprotein- + 6-methyl-heptanoyl-ACP -> CO2 + ACP + 8-methyl-3-oxo-nonanoyl-ACP in the cytosol. 6-methyl-heptanoyl-ACP:malonyl-[acyl-carrier-protein] C-acyltransferase (decarboxylating) (EC 2.3.1.0), encoded by (1590_._217_._peg_._296 or 1590_._217_._peg_._3088) and 1590_._217_._peg_._300.
- H+ + dATP + GMP <-> GDP + dADP in the cytosol. guanylate kinase (GMP:dATP), encoded by 1590_._217_._peg_._245.
- NAD + 5beta-Cholestane-3alpha,7alpha,26-triol <-> NADH + H+ + 3alpha,7alpha-Dihydroxy-5beta-cholestan-26-al in the cytosol. rxn03282 (EC 1.1.1.1), encoded by 1590_._217_._peg_._2112 or 1590_._217_._peg_._2477 or 1590_._217_._peg_._2612 or 1590_._217_._peg_._2666 or 1590_._217_._peg_._291.
- H2O + Brachiose -> 2 D-Glucose in the cytosol. Isomaltose 6-alpha-D-glucanohydrolase (EC 3.2.1.10), encoded by 1590_._217_._peg_._2079 or 1590_._217_._peg_._2302 or 1590_._217_._peg_._2317 or 1590_._217_._peg_._2320.
- -> RNA transcription in the cytosol. RNA transcription, encoded by 1590_._217_._peg_._1568 and 1590_._217_._peg_._1569 and 1590_._217_._peg_._1601 and 1590_._217_._peg_._2134 and 1590_._217_._peg_._2187 and 1590_._217_._peg_._2188 and 1590_._217_._peg_._262 and 1590_._217_._peg_._2853 and 1590_._217_._peg_._2907.
- 2 PPi + 2 H+ + Dehydrosqualene -> 2 Farnesyldiphosphate in the cytosol. farnesyl-diphosphate:farnesyl-diphosphate farnesyltransferase (4,4'-diapophytoene forming) (EC 2.5.1.96), encoded by 1590_._217_._peg_._625.
- H2O + N-Methylhexanamide <-> Methanamine + Hexanoate in the cytosol. N-Methylhexanamide amidohydrolase (EC 3.5.1.39), encoded by 1590_._217_._peg_._1332.
- CTP + 1,2-didodecanoyl-sn-glycerol 3-phosphate <-> PPi + H+ + CDP-1,2-didodecanoylglycerol in the cytosol. CDP-diacylglycerol synthetase (n-C12:0) (EC 2.7.7.41), encoded by 1590_._217_._peg_._2914.
- alpha-D-Hexose 1-phosphate <-> alpha-D-Hexose 6-phosphate in the cytosol. alpha-D-Hexose 1-phosphate 1,6-phosphomutase (EC 5.4.2.2), encoded by 1590_._217_._peg_._2159 or 1590_._217_._peg_._2209.
- Acetyl-CoA + Maltose -> CoA + Acetyl-maltose in the cytosol. Acetyl-CoA:maltose O-acetyltransferase (EC 2.3.1.79), encoded by 1590_._217_._peg_._2019.
- 24 ATP + 24 D-Alanine + Isotetradecanoyllipoteichoic acid (n=24), linked, unsubstituted -> 24 PPi + 24 AMP + 48 H+ + Isotetradecanoyllipoteichoic acid (n=24), linked, D-alanine substituted in the cytosol. isotetradecanoyl-lipoteichoic acid synthesis (n=24), unlinked, D-alanine substituted, encoded by 1590_._217_._peg_._2884.
- H2O + Ala-Leu -> L-Alanine + L-Leucine in the cytosol. aminopeptidase (EC 3.4.13.18), encoded by 1590_._217_._peg_._2369 or 1590_._217_._peg_._229.
- NAD + Secondary alcohol <-> NADH + H+ + Ketone in the cytosol. Secondary_alcohol:NAD+ oxidoreductase (EC 1.1.1.1), encoded by 1590_._217_._peg_._2112 or 1590_._217_._peg_._2477 or 1590_._217_._peg_._2612 or 1590_._217_._peg_._2666 or 1590_._217_._peg_._291.
- 24 UDP-glucose + Myristoyllipoteichoic acid (n=24), linked, unsubstituted <-> 24 UDP + Myristoyllipoteichoic acid (n=24), linked, glucose substituted in the cytosol. myristoyl-lipoteichoic acid synthesis (n=24), linked, glucose substituted (EC 2.4.1.52), encoded by 1590_._217_._peg_._835 or 1590_._217_._peg_._836 or 1590_._217_._peg_._837 or 1590_._217_._peg_._838 or 1590_._217_._peg_._844.
- -> Protein biosynthesis in the cytosol. Protein biosynthesis, encoded by (1590_._217_._peg_._1515 or 1590_._217_._peg_._356) and (1590_._217_._peg_._1563 or 1590_._217_._peg_._2787) and (1590_._217_._peg_._206 or 1590_._217_._peg_._3111) and 1590_._217_._peg_._1306 and 1590_._217_._peg_._1314 and 1590_._217_._peg_._1352 and 1590_._217_._peg_._157 and 1590_._217_._peg_._1571 and 1590_._217_._peg_._1572 and 1590_._217_._peg_._1576 and 1590_._217_._peg_._1577 and 1590_._217_._peg_._1578 and 1590_._217_._peg_._1579 and 1590_._217_._peg_._1580 and 1590_._217_._peg_._1581 and 1590_._217_._peg_._1582 and 1590_._217_._peg_._1583 and 1590_._217_._peg_._1584 and 1590_._217_._peg_._1585 and 1590_._217_._peg_._1586 and 1590_._217_._peg_._1587 and 1590_._217_._peg_._1588 and 1590_._217_._peg_._1589 and 1590_._217_._peg_._159 and 1590_._217_._peg_._1590 and 1590_._217_._peg_._1591 and 1590_._217_._peg_._1592 and 1590_._217_._peg_._1593 and 1590_._217_._peg_._1594 and 1590_._217_._peg_._1595 and 1590_._217_._peg_._1599 and 1590_._217_._peg_._160 and 1590_._217_._peg_._1600 and 1590_._217_._peg_._1602 and 1590_._217_._peg_._1614 and 1590_._217_._peg_._1615 and 1590_._217_._peg_._1670 and 1590_._217_._peg_._1671 and 1590_._217_._peg_._1672 and 1590_._217_._peg_._196 and 1590_._217_._peg_._197 and 1590_._217_._peg_._2141 and 1590_._217_._peg_._2143 and 1590_._217_._peg_._2145 and 1590_._217_._peg_._226 and 1590_._217_._peg_._228 and 1590_._217_._peg_._249 and 1590_._217_._peg_._256 and 1590_._217_._peg_._267 and 1590_._217_._peg_._271 and 1590_._217_._peg_._2744 and 1590_._217_._peg_._2761 and 1590_._217_._peg_._2795 and 1590_._217_._peg_._2825 and 1590_._217_._peg_._2830 and 1590_._217_._peg_._2855 and 1590_._217_._peg_._2856 and 1590_._217_._peg_._2863 and 1590_._217_._peg_._2870 and 1590_._217_._peg_._2871 and 1590_._217_._peg_._2919 and 1590_._217_._peg_._2985 and 1590_._217_._peg_._2986 and 1590_._217_._peg_._3105 and 1590_._217_._peg_._3106 and 1590_._217_._peg_._3116 and 1590_._217_._peg_._3117 and 1590_._217_._peg_._49 and 1590_._217_._peg_._733 and 1590_._217_._peg_._756 and 1590_._217_._peg_._831 and 1590_._217_._peg_._920.
- CTP + 1,2-dihexadec-9-enoyl-sn-glycerol 3-phosphate <-> PPi + H+ + CDP-1,2-dihexadec-9-enoylglycerol in the cytosol. CDP-diacylglycerol synthetase (n-C16:1) (EC 2.7.7.41), encoded by 1590_._217_._peg_._2914.
- CTP + 1,2-dianteisopentadecanoyl-sn-glycerol 3-phosphate <-> PPi + H+ + CDP-1,2-dianteisopentadecanoylglycerol in the cytosol. anteisopentadecanoyl-phosphatidate cytidylyltransferase (EC 2.7.7.41), encoded by 1590_._217_._peg_._2914.
- 24 ATP + 24 D-Alanine + Palmitoyllipoteichoic acid (n=24), linked, unsubstituted -> 24 PPi + 24 AMP + 48 H+ + Palmitoyllipoteichoic acid (n=24), linked, D-alanine substituted in the cytosol. palmitoyl-lipoteichoic acid synthesis (n=24), unlinked, D-alanine substituted, encoded by 1590_._217_._peg_._2884.
- 24 ATP + 24 D-Alanine + Isohexadecanoyllipoteichoic acid (n=24), linked, unsubstituted -> 24 PPi + 24 AMP + 48 H+ + Isohexadecanoyllipoteichoic acid (n=24), linked, D-alanine substituted in the cytosol. isohexadecanoyl-lipoteichoic acid synthesis (n=24), unlinked, D-alanine substituted, encoded by 1590_._217_._peg_._2884.
- 5 H2O + Dextrin -> 6 D-Glucose in the cytosol. Maltodextrin glucosidase (dextrin), encoded by 1590_._217_._peg_._2079 or 1590_._217_._peg_._2302 or 1590_._217_._peg_._2317 or 1590_._217_._peg_._2320.
- 24 UDP-glucose + Anteisopentadecanoyllipoteichoic acid (n=24), linked, unsubstituted <-> 24 UDP + Anteisopentadecanoyllipoteichoic acid (n=24), linked, glucose substituted in the cytosol. anteisopentadecanoyl-lipoteichoic acid synthesis (n=24), linked, glucose substituted (EC 2.4.1.52), encoded by 1590_._217_._peg_._835 or 1590_._217_._peg_._836 or 1590_._217_._peg_._837 or 1590_._217_._peg_._838 or 1590_._217_._peg_._844.
- UDP-glucosamine <-> UDP-galactosamine in the cytosol. UDPglucosamine 4-epimerase (EC 5.1.3.16), encoded by 1590_._217_._peg_._1952 or 1590_._217_._peg_._2966 or 1590_._217_._peg_._3144.
- H2O + Arbutin-6P <-> D-glucose-6-phosphate + Quinol in the cytosol. Arbutin 6-phosphate glucohydrolase (EC 3.2.1.86), encoded by 1590_._217_._peg_._1001 or 1590_._217_._peg_._1002 or 1590_._217_._peg_._1476 or 1590_._217_._peg_._1982 or 1590_._217_._peg_._1994 or 1590_._217_._peg_._1995 or 1590_._217_._peg_._2501 or 1590_._217_._peg_._2750 or 1590_._217_._peg_._58 or 1590_._217_._peg_._952.
- Phosphate + Trehalose 6-phosphate <-> D-glucose-6-phosphate + beta-D-Glucose 1-phosphate in the cytosol. trehalose 6-phosphate:phosphate b-D-glucosyltransferase (EC 2.4.1.216), encoded by 1590_._217_._peg_._2160.
- H2O + Salicin-6P -> D-glucose-6-phosphate + Saligenin in the cytosol. 6-phospho-beta-glucosidase, encoded by 1590_._217_._peg_._1001 or 1590_._217_._peg_._1002 or 1590_._217_._peg_._1476 or 1590_._217_._peg_._1982 or 1590_._217_._peg_._1994 or 1590_._217_._peg_._1995 or 1590_._217_._peg_._2501 or 1590_._217_._peg_._2750 or 1590_._217_._peg_._58 or 1590_._217_._peg_._952.
- Citrate <-> Acetate + Oxaloacetate in the cytosol. citrate oxaloacetate-lyase (forming acetate from the pro-S carboxymethyl group of citrate) (EC 4.1.3.6), encoded by 1590_._217_._peg_._1640 or 1590_._217_._peg_._1641 or 1590_._217_._peg_._1639.
- ATP + Phycite <-> ADP + D-Erythritol 4-phosphate in the cytosol. ATP:erythritol 4-phosphotransferase (EC 2.7.1.27), encoded by 1590_._217_._peg_._1412 or 1590_._217_._peg_._2708.
- hexadecanoyl-acp + Malonyl-acyl-carrierprotein- -> CO2 + ACP + 3-Oxooctodecanoyl-ACP in the cytosol. 3-Oxooctodecanoyl-ACP:malonyl-[acyl-carrier-protein] C-acyltransferase (decarboxylating) (EC 2.3.1.0), encoded by (1590_._217_._peg_._296 or 1590_._217_._peg_._3088) and 1590_._217_._peg_._300.
- H2O + 5-Hydroxyisourate -> CO2 + H+ + (R)-Allantoin in the cytosol. rxn04132, no gene assigned.
- L-Lactate + Menaquinone 8 -> Pyruvate + Menaquinol 8 in the cytosol. L-Lactate dehydrogenase (menaquinone) (EC 1.1.2.3), encoded by 1590_._217_._peg_._1291 or 1590_._217_._peg_._1634 or 1590_._217_._peg_._1790 or 1590_._217_._peg_._2690 or 1590_._217_._peg_._2818.
- 24 ATP + 24 D-Alanine + Anteisopentadecanoyllipoteichoic acid (n=24), linked, unsubstituted -> 24 PPi + 24 AMP + 47 H+ + Anteisopentadecanoyllipoteichoic acid (n=24), linked, D-alanine substituted in the cytosol. anteisopentadecanoyl-lipoteichoic acid synthesis (n=24), unlinked, D-alanine substituted, encoded by 1590_._217_._peg_._2884.
- H2O + Se-Adenosylselenohomocysteine <-> Adenosine + Selenohomocysteine in the cytosol. Se-Adenosylselenohomocysteine hydrolase (EC 3.3.1.1), encoded by 1590_._217_._peg_._285.
- L-Serine + Selenohomocysteine <-> H2O + Selenocystathionine in the cytosol. L-Serine hydro-lyase (adding homocysteine) (EC 4.2.1.22), encoded by 1590_._217_._peg_._2368.
- ATP + Protein histidine <-> ADP + H+ + Protein N-pros-phosphohistidine in the cytosol. ATP:protein-L-histidine N(pi)-phosphotransferase (EC 2.7.13.1), encoded by 1590_._217_._peg_._1384 or 1590_._217_._peg_._2336 or 1590_._217_._peg_._2649.
- 24 UDP-glucose + Isotetradecanoyllipoteichoic acid (n=24), linked, unsubstituted <-> 24 UDP + Isotetradecanoyllipoteichoic acid (n=24), linked, glucose substituted in the cytosol. isotetradecanoyl-lipoteichoic acid synthesis (n=24), linked, glucose substituted (EC 2.4.1.52), encoded by 1590_._217_._peg_._835 or 1590_._217_._peg_._836 or 1590_._217_._peg_._837 or 1590_._217_._peg_._838 or 1590_._217_._peg_._844.
- CTP + 1,2-dioctadec-11-enoyl-sn-glycerol 3-phosphate <-> PPi + H+ + CDP-1,2-dioctadec-11-enoylglycerol in the cytosol. CDP-diacylglycerol synthetase (n-C18:1) (EC 2.7.7.41), encoded by 1590_._217_._peg_._2914.
- CMP-N-acetylneuraminate + GM2 <-> CMP + H+ + GD2 in the cytosol. rxn06750 (EC 2.4.99.8), encoded by 1590_._217_._peg_._236.
- CTP + 1,2-dihexadecanoyl-sn-glycerol 3-phosphate <-> PPi + H+ + CDP-1,2-dihexadecanoylglycerol in the cytosol. CDP-diacylglycerol synthetase (n-C16:0) (EC 2.7.7.41), encoded by 1590_._217_._peg_._2914.
- Isopentenyldiphosphate + pendp -> PPi + H+ + all-trans-Hexaprenyl diphosphate in the cytosol. PPTT (EC 2.5.1.-, 2.5.1.33), encoded by (1590_._217_._peg_._1603 or 1590_._217_._peg_._1660) or 1590_._217_._peg_._1604.
- Isopentenyldiphosphate + all-trans-Hexaprenyl diphosphate -> PPi + H+ + all-trans-Heptaprenyl diphosphate in the cytosol. trans-hexaprenyltranstransferase (EC 2.5.1.-, 2.5.1.30), encoded by (1590_._217_._peg_._1603 or 1590_._217_._peg_._1660) and 1590_._217_._peg_._1604.
- Isopentenyldiphosphate + all-trans-Heptaprenyl diphosphate -> PPi + H+ + Farnesylfarnesylgeraniol in the cytosol. rxn12008 (EC 2.5.1.-), no gene assigned.
- NADH + H+ + 4-methyl-trans-pent-2-enoyl-ACP -> NAD + 4-methyl-pentanoyl-ACP in the cytosol. 4-methyl-trans-pent-2-enoyl-ACP:NAD+ oxidoreductase (A-specific) (EC 1.3.1.0), encoded by 1590_._217_._peg_._306.
- Malonyl-acyl-carrierprotein- + 4-methyl-pentanoyl-ACP -> CO2 + ACP + 6-methyl-3-oxo-heptanoyl-ACP in the cytosol. 4-methyl-pentanoyl-ACP:malonyl-[acyl-carrier-protein] C-acyltransferase (decarboxylating) (EC 2.3.1.0), encoded by (1590_._217_._peg_._296 or 1590_._217_._peg_._3088) and 1590_._217_._peg_._300.
- NADH + H+ + 12-methyl-trans-tridec-2-enoyl-ACP -> NAD + 12-methyl-tridecanoyl-ACP in the cytosol. 12-methyl-trans-tridec-2-enoyl-ACP:NAD+ oxidoreductase (A-specific) (EC 1.3.1.0), encoded by 1590_._217_._peg_._306.
- Malonyl-acyl-carrierprotein- + 12-methyl-tridecanoyl-ACP -> CO2 + ACP + 14-methyl-3-oxo-pentadecanoyl-ACP in the cytosol. 12-methyl-tridecanoyl-ACP:malonyl-[acyl-carrier-protein] C-acyltransferase (decarboxylating) (EC 2.3.1.0), encoded by (1590_._217_._peg_._296 or 1590_._217_._peg_._3088) and 1590_._217_._peg_._300.
- Protein serine <-> [Protein]-D-serine in the cytosol. [Protein]-L-serine epimerase (EC 5.1.1.16), encoded by 1590_._217_._peg_._1360.
- ADP + ribose-5-phosphate <-> Phosphate + ADPribose in the cytosol. ADP:D-ribose-5-phosphate adenylyltransferase (EC 2.7.7.35), encoded by 1590_._217_._peg_._1792.
- CMP-N-acetylneuraminate + alpha-N-Acetylneuraminyl-2,3-beta-D-galactosyl-R <-> CMP + H+ + alpha-N-Acetylneuraminyl-2,8-alpha-N-acetylneuraminyl-2,3-beta-D- galactosyl-R in the cytosol. CMP-N-acetylneuraminate:alpha-N-acetylneuraminyl-2,3-beta-D-galactoside alpha-2,8-N-acetylneuraminyltransferase (EC 2.4.99.8), encoded by 1590_._217_._peg_._236.
- 24 UDP-glucose + Isohexadecanoyllipoteichoic acid (n=24), linked, unsubstituted <-> 24 UDP + Isohexadecanoyllipoteichoic acid (n=24), linked, glucose substituted in the cytosol. isohexadecanoyl-lipoteichoic acid synthesis (n=24), linked, glucose substituted (EC 2.4.1.52), encoded by 1590_._217_._peg_._835 or 1590_._217_._peg_._836 or 1590_._217_._peg_._837 or 1590_._217_._peg_._838 or 1590_._217_._peg_._844.
- 3-Lysolecithin <-> 2-Lysolecithin in the cytosol. Lysolecithin 2,3-acylmutase (EC 5.4.1.1), encoded by 1590_._217_._peg_._958.
- ADP + beta-L-Aldose 1-phosphate <-> Phosphate + H+ + ADP-aldose in the cytosol. ADP:alpha-D-aldose-1-phosphate adenylyltransferase (EC 2.7.7.36), encoded by 1590_._217_._peg_._41.
- CTP + 1,2-diisopentadecanoyl-sn-glycerol 3-phosphate <-> PPi + H+ + CDP-1,2-diisopentadecanoylglycerol in the cytosol. isopentadecanoyl-phosphatidate cytidylyltransferase (EC 2.7.7.41), encoded by 1590_._217_._peg_._2914.
- NAD + Dihydrolipoamide <-> NADH + H+ + Lipoamide in the cytosol. Dihydrolipoamide:NAD+ oxidoreductase (EC 1.8.1.4), encoded by 1590_._217_._peg_._705.
- H2O + cellobiose 6-phoshate -> D-Glucose + D-glucose-6-phosphate in the cytosol. 6-phospho-beta-D-glucosyl-(1->4)-D-glucose 6-phosphoglucohydrolase (EC 3.2.1.86), encoded by (1590_._217_._peg_._1001 or 1590_._217_._peg_._1002 or 1590_._217_._peg_._1476 or 1590_._217_._peg_._1982 or 1590_._217_._peg_._1994 or 1590_._217_._peg_._1995 or 1590_._217_._peg_._2501 or 1590_._217_._peg_._2750 or 1590_._217_._peg_._58 or 1590_._217_._peg_._952) or (1590_._217_._peg_._1001 or 1590_._217_._peg_._1002 or 1590_._217_._peg_._1476 or 1590_._217_._peg_._1982 or 1590_._217_._peg_._1994 or 1590_._217_._peg_._1995 or 1590_._217_._peg_._2501 or 1590_._217_._peg_._2750 or 1590_._217_._peg_._58 or 1590_._217_._peg_._952).
- NADH + H+ + 8-methyl-trans-non-2-enoyl-ACP -> NAD + 8-methyl-nonanoyl-ACP in the cytosol. 8-methyl-trans-non-2-enoyl-ACP:NAD+ oxidoreductase (A-specific) (EC 1.3.1.0), encoded by 1590_._217_._peg_._306.
- Malonyl-acyl-carrierprotein- + 8-methyl-nonanoyl-ACP -> CO2 + ACP + 10-methyl-3-oxo-undecanoyl-ACP in the cytosol. 8-methyl-nonanoyl-ACP:malonyl-[acyl-carrier-protein] C-acyltransferase (decarboxylating) (EC 2.3.1.0), encoded by (1590_._217_._peg_._296 or 1590_._217_._peg_._3088) and 1590_._217_._peg_._300.
- ATP + NH3 + Undecaprenyl-diphospho-N-acetylmuramoyl--N-acetylglucosamine-L-ala-D-glu-meso-2-6-diaminopimeloyl-D-ala-D-ala -> ADP + Phosphate + H+ + Undecaprenyl-diphospho-N-acetylmuramoyl-(N-acetylglucosamine)-L-alanyl-D-glutaminyl-meso-2,6-diaminopimeloyl-D-alanyl-D-alanine in the cytosol. Undecaprenyl-diphospho-N-acetylmuramoyl-(N-acetylglucosamine)- (EC 6.3.1.2), encoded by 1590_._217_._peg_._217.
- AMP + Triphosphate <-> ADP + PPi in the cytosol. adenylate kinase (Inorganic triphosphate), encoded by 1590_._217_._peg_._1597.
- H2O + 5-Hydroxyisourate -> CO2 + H+ + Allantoin in the cytosol. rxn04133, no gene assigned.
- H2O + Acetamide -> NH3 + Acetate in the cytosol. Acetamide amidohydrolase (EC 3.5.1.4), encoded by 1590_._217_._peg_._2743.
- H2O2 + trdrd -> 2 H2O + trdox in the cytosol. hydrogen peroxide reductase (thioredoxin) (EC 1.11.1.-), encoded by Thioredoxin or Thioredoxin or Thioredoxin.
- NADH + H+ + trans-Octodec-2-enoyl-ACP -> NAD + Octodecanoyl-ACP in the cytosol. trans-Octodec-2-enoyl-ACP:NAD+ oxidoreductase (A-specific) (EC 1.3.1.0), encoded by 1590_._217_._peg_._306.
- CTP + 1,2-ditetradecanoyl-sn-glycerol 3-phosphate <-> PPi + H+ + CDP-1,2-ditetradecanoylglycerol in the cytosol. CDP-diacylglycerol synthetase (n-C14:0) (EC 2.7.7.41), encoded by 1590_._217_._peg_._2914.
- 2-Dehydropantoate <-> Formaldehyde + 3-Methyl-2-oxobutanoate in the cytosol. 2-dehydropantoate formaldehyde-lyase (3-methyl-2-oxobutanoate-forming) (EC 2.1.2.11, 4.1.2.12), encoded by 1590_._217_._peg_._1054.
- NAD + Formaldehyde + Mycothiol <-> NADH + H+ + S-Formylmycothiol in the cytosol. formaldehyde:NAD+ oxidoreductase (mycothiol-formylating) (EC 1.2.1.-, 1.2.1.66), encoded by 1590_._217_._peg_._1175.
- H2O + Aryl dialkyl phosphate <-> H+ + Phenol + Dialkyl phosphate in the cytosol. rxn11584 (EC 3.1.8.1), encoded by 1590_._217_._peg_._3146.
- H2O + 30 UDP-glucose + 30 UDP-N-acetyl-D-galactosamine -> 30 UDP + 30 H+ + 30 UMP + tcam in the cytosol. TECA4S, no gene assigned.
- H+ + ocdca + Glycerophosphoglycerol -> H2O + 1-Acyl-sn-glycero-3-phosphoglycerol octadecanoyl in the cytosol. Lysophospholipase L1 (2-acylglycerophosphoglycerol, n-C18:0) (periplasm) (EC 3.1.1.5), no gene assigned.
- H+ + ocdca + 1-Acyl-sn-glycero-3-phosphoglycerol octadecanoyl -> H2O + Phosphatidylglycerol dioctadecanoyl in the cytosol. Phospholipase A2 (phosphatidylglycerol, n-C18:0) (periplasm) (EC 3.1.1.4), no gene assigned.
- 2 Phosphatidylglycerol dioctadecanoyl -> Glycerol + Stearoylcardiolipin (B. subtilis) in the cytosol. stearoyl-cardiolipin synthase, no gene assigned.
- 45 CDPglycerol + N-Acetyl-beta-D-mannosaminyl-1,4-N-acetyl-D- glucosaminyldiphosphoundecaprenol -> 45 CMP + 45 H+ + Prenol-45n teichoic acid in the cytosol. CDP-glycerol:poly(glycerophosphate) glycerophosphotransferase (EC 2.7.8.12), no gene assigned.
- 45 UDP-glucose + Prenol-45n teichoic acid <-> 45 UDP + Prenol-45n teichoic acid-glucose substituted in the cytosol. Poly(glycerol-phosphate) alpha-glucosyltransferase (EC 2.4.1.52), encoded by 1590_._217_._peg_._835 or 1590_._217_._peg_._836 or 1590_._217_._peg_._837 or 1590_._217_._peg_._838 or 1590_._217_._peg_._844.
- 45 ATP + 45 D-Alanine + Prenol-45n teichoic acid -> 45 PPi + 45 AMP + 90 H+ + Prenol-45n teichoic acid-alanine substituted in the cytosol. D-alanine-poly(phosphoribitol) ligase (EC 6.1.1.13), encoded by 1590_._217_._peg_._2884 and 1590_._217_._peg_._2886 and 1590_._217_._peg_._2887.
- O2 + 2-Octaprenyl-6-methoxyphenol -> H2O + 2-Octaprenyl-6-methoxy-1,4-benzoquinone in the cytosol. 2-octaprenyl-6-methoxyphenol hydroxylase, no gene assigned.
- H+ + Glycerophosphoethanolamine + ocdca -> H2O + 2-Acyl-sn-glycero-3-phosphoethanolamine (n-C18:0) in the cytosol. Lysophospholipase L2 (2-acylglycerophosphoethanolamine, n-C18:0) (EC 3.1.1.5), no gene assigned.
- H+ + ocdca + 2-Acyl-sn-glycero-3-phosphoethanolamine (n-C18:0) -> H2O + phosphatidylethanolamine dioctadecanoyl in the cytosol. Phospholipase A1 (phosphatidylethanolamine, n-C18:0) (periplasm) (EC 3.1.1.32), no gene assigned.
- O2 + 2 2-Octaprenylphenol -> 2 2-Octaprenyl-6-hydroxyphenol in the cytosol. 2-octaprenylphenol hydroxylase, no gene assigned.
- H2O + Adenosine 3-5-bisphosphate -> Phosphate + AMP in the cytosol. Adenosine 3',5'-bisphosphate 3'-phosphohydrolase (EC 3.1.3.7), no gene assigned.
- S-Adenosyl-L-methionine + Tetrahydropteroyltri-L-glutamate -> S-Adenosyl-homocysteine + H+ + 5-Methyltetrahydropteroyltri-L-glutamate in the cytosol. Methyltransferase (EC 2.1.1.-), encoded by 1590_._217_._peg_._38 or 1590_._217_._peg_._462.
- S-Adenosyl-L-methionine + Phospholipid olefinic fatty acid <-> S-Adenosyl-homocysteine + H+ + Phospholipid methylene fatty acid in the cytosol. S-Adenosyl-L-methionine:unsaturated-phospholipid methyltransferase (methenylating) (EC 2.1.1.16), encoded by 1590_._217_._peg_._1910.
- S-Adenosyl-homocysteine + H+ + Menaquinone 7 -> S-Adenosyl-L-methionine + 2dmmq7 in the cytosol. S-adenosylmethione:2-demthylmenaquinone methyltransferase (menaquinone 7), no gene assigned.
- NADH + CO2 + PPi + H+ + 2dmmq7 -> NAD + 1-4-Dihydroxy-2-naphthoate + all-trans-Heptaprenyl diphosphate in the cytosol. 1,4-dihydroxy-2-naphthoate octaprenyltransferase, no gene assigned.
- ADP + Glucose-1-phosphate <-> Phosphate + ADPglucose in the cytosol. ADP:alpha-D-aldose-1-phosphate adenylyltransferase (EC 2.7.7.36), encoded by 1590_._217_._peg_._41.
- ADPglucose + glycogen(n-1) <-> ADP + Glycogen in the cytosol. glycogen synthase (ADPGlc) (EC 2.4.1.21), encoded by 1590_._217_._peg_._2154.
- Phosphate + Glycogen <-> Glucose-1-phosphate + glycogen(n-1) in the cytosol. 1,4-alpha-glucan-branching enzyme, encoded by 1590_._217_._peg_._2155.
- ATP + H2CO3 + Holo-[carboxylase] <-> ADP + Phosphate + H+ + Carboxybiotin-carboxyl-carrier protein in the cytosol. biotin-carboxyl-carrier-protein:carbon-dioxide ligase (ADP-forming) (EC 6.3.4.14), encoded by (1590_._217_._peg_._1432 or 1590_._217_._peg_._2674) and (1590_._217_._peg_._303 or 1590_._217_._peg_._3090).
- Acetyl-CoA + Carboxybiotin-carboxyl-carrier protein -> Malonyl-CoA + Holo-[carboxylase] in the cytosol. Acetyl-CoA:carbon-dioxide ligase (ADP-forming) (EC 6.4.1.2), encoded by (1590_._217_._peg_._304 or 1590_._217_._peg_._3091) and (1590_._217_._peg_._305 or 1590_._217_._peg_._3092).